One subsystem of ZS_bin_18_pep (JianfengLiu1/Biohydrogen_GEMs_iMeta), a genome-scale metabolic model of an organism or community that the file does not name: 16 reactions and 8 genes.
The model file names no subsystems; reactions are grouped by the subsystem or pathway that their identifiers have in BiGG, VMH, KEGG or MetaCyc, so a group may be only a fragment of its pathway.

1. Dihydroorotase, EC 3.5.2.3
   (S)-Dihydroorotate + H2O ⇌ N-Carbamoyl-L-aspartate + H+  (cytosol)
   Genes: ZS_bin_18_GM000534
   Rhea 24296, 24297; KEGG R01993; MetaNetX MNXR97428

2. IMP dehydrogenase, EC 1.1.1.205
   H2O + IMP + Nicotinamide adenine dinucleotide → H+ + Nicotinamide adenine dinucleotide - reduced + Xanthosine 5'-phosphate  (cytosol)
   Genes: ZS_bin_18_GM000072
   Rhea 11708, 11709; KEGG R01130; MetaNetX MNXR100830

3. GMP synthase, EC 6.3.5.2
   ATP + Ammonium + Xanthosine 5'-phosphate → AMP + GMP + 2 H+ + Diphosphate  (cytosol)
   Rhea http://identifiers.org/rhea/18301,http://identifiers.org/rhea/18302,http://identifiers.org/rhea/18303,http://identifiers.org/rhea/18304

4. Guanylate kinase  GMPdATP, EC 2.7.4.8
   DATP + GMP ⇌ DADP + GDP  (cytosol)
   Genes: ZS_bin_18_GM000206
   MetaNetX MNXR100145

5. YUMP synthetase
   Alpha-D-Ribose 5-phosphate + Uracil ⇌ H2O + Pseudouridine 5 phosphate  (cytosol)
   Genes: ZS_bin_18_GM000135 or ZS_bin_18_GM000150 or (ZS_bin_18_GM000314 and ZS_bin_18_GM000410 and ZS_bin_18_GM000629)
   MetaNetX MNXR103310

6. Adenylosuccinate synthase, EC 6.3.4.4
   IMP + L-Aspartate + GTP → N6-(1,2-Dicarboxyethyl)-AMP + GDP + 2 H+ + Phosphate  (cytosol)
   Rhea http://identifiers.org/rhea/15753,http://identifiers.org/rhea/15754,http://identifiers.org/rhea/15755,http://identifiers.org/rhea/15756

7. Adenylsuccinate lyase, EC 4.3.2.2
   N6-(1,2-Dicarboxyethyl)-AMP ⇌ AMP + Fumarate  (cytosol)
   Rhea http://identifiers.org/rhea/16853,http://identifiers.org/rhea/16854,http://identifiers.org/rhea/16855,http://identifiers.org/rhea/16856

8. Adenylosuccinate lyase, EC 4.3.2.2
   (S)-2-[5-Amino-1-(5-phospho-D-ribosyl)imidazole-4-carboxamido]succinate ⇌ 5-Amino-1-(5-Phospho-D-ribosyl)imidazole-4-carboxamide + Fumarate  (cytosol)
   Rhea http://identifiers.org/rhea/23920,http://identifiers.org/rhea/23921,http://identifiers.org/rhea/23922,http://identifiers.org/rhea/23923

9. Phosphoribosylaminoimidazolecarboxamide formyltransferase, EC 2.1.2.3
   10-Formyltetrahydrofolate + 5-Amino-1-(5-Phospho-D-ribosyl)imidazole-4-carboxamide ⇌ 5-Formamido-1-(5-phospho-D-ribosyl)imidazole-4-carboxamide + 5,6,7,8-Tetrahydrofolate  (cytosol)
   Rhea http://identifiers.org/rhea/22192,http://identifiers.org/rhea/22193,http://identifiers.org/rhea/22194,http://identifiers.org/rhea/22195

10. IMP cyclohydrolase, EC 2.1.2.3, 3.5.4.10
   H2O + IMP ⇌ 5-Formamido-1-(5-phospho-D-ribosyl)imidazole-4-carboxamide  (cytosol)
   Rhea http://identifiers.org/rhea/18445,http://identifiers.org/rhea/18446,http://identifiers.org/rhea/18447,http://identifiers.org/rhea/18448

11. Fumarate dependent DHORD, EC 1.3.98.1
   (S)-Dihydroorotate + Fumarate → Orotate + Succinate  (cytosol)
   Rhea http://identifiers.org/rhea/30059,http://identifiers.org/rhea/30060,http://identifiers.org/rhea/30061,http://identifiers.org/rhea/30062

12. Orotate phosphoribosyltransferase, EC 2.4.2.10
   Orotidine 5'-phosphate + Diphosphate ⇌ Orotate + 5-Phospho-alpha-D-ribose 1-diphosphate  (cytosol)
   Rhea http://identifiers.org/rhea/10380,http://identifiers.org/rhea/10381,http://identifiers.org/rhea/10382,http://identifiers.org/rhea/10383

13. Phosphoribosylglycinamide synthase, EC 6.3.4.13
   5-Phospho-beta-D-ribosylamine + ATP + Glycine → N1-(5-Phospho-D-ribosyl)glycinamide + ADP + H+ + Phosphate  (cytosol)

14. Phosphoribosylformylglycinamidine synthase, EC 6.3.5.3
   N2-Formyl-N1-(5-phospho-D-ribosyl)glycinamide + ATP + L-Glutamine + H2O → 2-(Formamido)-N1-(5-phospho-D-ribosyl)acetamidine + ADP + L-Glutamate + H+ + Phosphate  (cytosol)
   Rhea http://identifiers.org/rhea/17129,http://identifiers.org/rhea/17130,http://identifiers.org/rhea/17131,http://identifiers.org/rhea/17132

15. Orotidine-5'-phosphate decarboxylase, EC 4.1.1.23
   Orotidine 5'-phosphate + H+ → CO2 + UMP  (cytosol)
   Rhea http://identifiers.org/rhea/11596,http://identifiers.org/rhea/11597,http://identifiers.org/rhea/11598,http://identifiers.org/rhea/11599

16. Phosphoribosylaminoimidazolesuccinocarboxamide synthase, EC 6.3.2.6
   5-amino-1-(5-phospho-D-ribosyl)imidazole-4-carboxylate + L-Aspartate + ATP → (S)-2-[5-Amino-1-(5-phospho-D-ribosyl)imidazole-4-carboxamido]succinate + ADP + H+ + Phosphate  (cytosol)
   Rhea http://identifiers.org/rhea/22628,http://identifiers.org/rhea/22629,http://identifiers.org/rhea/22630,http://identifiers.org/rhea/22631

Subsystem: Purine and Pyrimidine Biosynthesis